One subsystem of Automatically generated from KEGG database (eljungqvist/eciGEL), a genome-scale metabolic model of an organism or community that the file does not name: 4 reactions and 2 genes.

1. Chloral:NAD(P)+ oxidoreductase, EC 1.2.1.5
   NAD+ + Chloral hydrate -> NADH + 2 H+ + Trichloroacetate  (cytosol)
   Genes: IB49_05715
   Note: Included by getKEGGModelForOrganism (using HMMs)

2. Chloral:NAD(P)+ oxidoreductase (reversible), EC 1.2.1.5
   NADH + 2 H+ + Trichloroacetate -> NAD+ + Chloral hydrate  (cytosol)
   Genes: IB49_05715
   Note: Included by getKEGGModelForOrganism (using HMMs)

3. trichloroethanol:NAD+ oxidoreductase, EC 1.1.1.1
   NADH + H+ + Chloral hydrate -> H2O + NAD+ + Trichloroethanol  (cytosol)
   Genes: IB49_13935
   Note: Included by getKEGGModelForOrganism (using HMMs)

4. trichloroethanol:NAD+ oxidoreductase (reversible), EC 1.1.1.1
   H2O + NAD+ + Trichloroethanol -> NADH + H+ + Chloral hydrate  (cytosol)
   Genes: IB49_13935
   Note: Included by getKEGGModelForOrganism (using HMMs)

Subsystem: Metabolism of xenobiotics by cytochrome P450